Reactions with no subsystem in Homo sapiens (part 29 of 108)
Subsystem of ecHuman-integrated (HanhanXioyoge/ECOMAP), a genome-scale metabolic model of Homo sapiens. It holds 26638 reactions and 2328 genes.

6836. 4,5-dihydro-4-hydroxy-5-S-glutathionyl-benzo[a]pyrene glutathione-lyase (epoxide-forming), EC 2.5.1.18
   4,5-dihydro-4-hydroxy-5-S-glutathionyl-benzo[a]pyrene => benzo[a]pyrene-4,5-oxide + GSH + H+  (cytosol)
   Genes: GSTA1

6837. 4,5-dihydro-4-hydroxy-5-S-glutathionyl-benzo[a]pyrene glutathione-lyase (epoxide-forming) (reversible), EC 2.5.1.18
   benzo[a]pyrene-4,5-oxide + GSH + H+ => 4,5-dihydro-4-hydroxy-5-S-glutathionyl-benzo[a]pyrene  (cytosol)
   Genes: GSTA2

6838. 4,5-dihydro-4-hydroxy-5-S-glutathionyl-benzo[a]pyrene glutathione-lyase (epoxide-forming), EC 2.5.1.18
   4,5-dihydro-4-hydroxy-5-S-glutathionyl-benzo[a]pyrene => benzo[a]pyrene-4,5-oxide + GSH + H+  (cytosol)
   Genes: GSTA2

6839. 4,5-dihydro-4-hydroxy-5-S-glutathionyl-benzo[a]pyrene glutathione-lyase (epoxide-forming) (reversible), EC 2.5.1.18
   benzo[a]pyrene-4,5-oxide + GSH + H+ => 4,5-dihydro-4-hydroxy-5-S-glutathionyl-benzo[a]pyrene  (cytosol)
   Genes: GSTO2

6840. 4,5-dihydro-4-hydroxy-5-S-glutathionyl-benzo[a]pyrene glutathione-lyase (epoxide-forming), EC 2.5.1.18
   4,5-dihydro-4-hydroxy-5-S-glutathionyl-benzo[a]pyrene => benzo[a]pyrene-4,5-oxide + GSH + H+  (cytosol)
   Genes: GSTO2

6841. 4,5-dihydro-4-hydroxy-5-S-glutathionyl-benzo[a]pyrene glutathione-lyase (epoxide-forming) (reversible), EC 2.5.1.18
   benzo[a]pyrene-4,5-oxide + GSH + H+ => 4,5-dihydro-4-hydroxy-5-S-glutathionyl-benzo[a]pyrene  (cytosol)
   Genes: GSTP1

6842. 4,5-dihydro-4-hydroxy-5-S-glutathionyl-benzo[a]pyrene glutathione-lyase (epoxide-forming), EC 2.5.1.18
   4,5-dihydro-4-hydroxy-5-S-glutathionyl-benzo[a]pyrene => benzo[a]pyrene-4,5-oxide + GSH + H+  (cytosol)
   Genes: GSTP1

6843. 4,5-dihydro-4-hydroxy-5-S-glutathionyl-benzo[a]pyrene glutathione-lyase (epoxide-forming) (reversible), EC 2.5.1.18
   benzo[a]pyrene-4,5-oxide + GSH + H+ => 4,5-dihydro-4-hydroxy-5-S-glutathionyl-benzo[a]pyrene  (cytosol)
   Genes: MGST2

6844. 4,5-dihydro-4-hydroxy-5-S-glutathionyl-benzo[a]pyrene glutathione-lyase (epoxide-forming), EC 2.5.1.18
   4,5-dihydro-4-hydroxy-5-S-glutathionyl-benzo[a]pyrene => benzo[a]pyrene-4,5-oxide + GSH + H+  (cytosol)
   Genes: MGST2

6845. 4,5-dihydro-4-hydroxy-5-S-glutathionyl-benzo[a]pyrene glutathione-lyase (epoxide-forming) (reversible), EC 2.5.1.18
   benzo[a]pyrene-4,5-oxide + GSH + H+ => 4,5-dihydro-4-hydroxy-5-S-glutathionyl-benzo[a]pyrene  (cytosol)
   Genes: GSTM1

6846. 4,5-dihydro-4-hydroxy-5-S-glutathionyl-benzo[a]pyrene glutathione-lyase (epoxide-forming), EC 2.5.1.18
   4,5-dihydro-4-hydroxy-5-S-glutathionyl-benzo[a]pyrene => benzo[a]pyrene-4,5-oxide + GSH + H+  (cytosol)
   Genes: GSTM1

6847. 4,5-dihydro-4-hydroxy-5-S-glutathionyl-benzo[a]pyrene glutathione-lyase (epoxide-forming) (reversible), EC 2.5.1.18
   benzo[a]pyrene-4,5-oxide + GSH + H+ => 4,5-dihydro-4-hydroxy-5-S-glutathionyl-benzo[a]pyrene  (cytosol)
   Genes: GSTM5

6848. 4,5-dihydro-4-hydroxy-5-S-glutathionyl-benzo[a]pyrene glutathione-lyase (epoxide-forming), EC 2.5.1.18
   4,5-dihydro-4-hydroxy-5-S-glutathionyl-benzo[a]pyrene => benzo[a]pyrene-4,5-oxide + GSH + H+  (cytosol)
   Genes: GSTM5

6849. 4,5-dihydro-4-hydroxy-5-S-glutathionyl-benzo[a]pyrene glutathione-lyase (epoxide-forming) (reversible), EC 2.5.1.18
   benzo[a]pyrene-4,5-oxide + GSH + H+ => 4,5-dihydro-4-hydroxy-5-S-glutathionyl-benzo[a]pyrene  (cytosol)
   Genes: GSTM3

6850. 4,5-dihydro-4-hydroxy-5-S-glutathionyl-benzo[a]pyrene glutathione-lyase (epoxide-forming), EC 2.5.1.18
   4,5-dihydro-4-hydroxy-5-S-glutathionyl-benzo[a]pyrene => benzo[a]pyrene-4,5-oxide + GSH + H+  (cytosol)
   Genes: GSTM3

6851. 4,5-dihydro-4-hydroxy-5-S-glutathionyl-benzo[a]pyrene glutathione-lyase (epoxide-forming) (reversible), EC 2.5.1.18
   benzo[a]pyrene-4,5-oxide + GSH + H+ => 4,5-dihydro-4-hydroxy-5-S-glutathionyl-benzo[a]pyrene  (cytosol)
   Genes: MGST3

6852. 4,5-dihydro-4-hydroxy-5-S-glutathionyl-benzo[a]pyrene glutathione-lyase (epoxide-forming), EC 2.5.1.18
   4,5-dihydro-4-hydroxy-5-S-glutathionyl-benzo[a]pyrene => benzo[a]pyrene-4,5-oxide + GSH + H+  (cytosol)
   Genes: MGST3

6853. 4,5-dihydro-4-hydroxy-5-S-glutathionyl-benzo[a]pyrene glutathione-lyase (epoxide-forming) (reversible), EC 2.5.1.18
   benzo[a]pyrene-4,5-oxide + GSH + H+ => 4,5-dihydro-4-hydroxy-5-S-glutathionyl-benzo[a]pyrene  (cytosol)
   Genes: GSTO1

6854. 4,5-dihydro-4-hydroxy-5-S-glutathionyl-benzo[a]pyrene glutathione-lyase (epoxide-forming), EC 2.5.1.18
   4,5-dihydro-4-hydroxy-5-S-glutathionyl-benzo[a]pyrene => benzo[a]pyrene-4,5-oxide + GSH + H+  (cytosol)
   Genes: GSTO1

6855. 7,8-dihydro-7-hydroxy-8-S-glutathionyl-benzo[a]pyrene hydrolase, EC 2.5.1.18
   benzo[a]pyrene-7,8-diol + GSH + H+ => 7,8-dihydro-7-hydroxy-8-S-glutathionyl-benzo[a]pyrene + H2O  (cytosol)
   Genes: MGST1

6856. 7,8-dihydro-7-hydroxy-8-S-glutathionyl-benzo[a]pyrene hydrolase, EC 2.5.1.18
   benzo[a]pyrene-7,8-diol + GSH + H+ => 7,8-dihydro-7-hydroxy-8-S-glutathionyl-benzo[a]pyrene + H2O  (cytosol)
   Genes: GSTM4

6857. 7,8-dihydro-7-hydroxy-8-S-glutathionyl-benzo[a]pyrene hydrolase, EC 2.5.1.18
   benzo[a]pyrene-7,8-diol + GSH + H+ => 7,8-dihydro-7-hydroxy-8-S-glutathionyl-benzo[a]pyrene + H2O  (cytosol)
   Genes: GSTA4

6858. 7,8-dihydro-7-hydroxy-8-S-glutathionyl-benzo[a]pyrene hydrolase, EC 2.5.1.18
   benzo[a]pyrene-7,8-diol + GSH + H+ => 7,8-dihydro-7-hydroxy-8-S-glutathionyl-benzo[a]pyrene + H2O  (cytosol)
   Genes: GSTA3

6859. 7,8-dihydro-7-hydroxy-8-S-glutathionyl-benzo[a]pyrene hydrolase, EC 2.5.1.18
   benzo[a]pyrene-7,8-diol + GSH + H+ => 7,8-dihydro-7-hydroxy-8-S-glutathionyl-benzo[a]pyrene + H2O  (cytosol)
   Genes: GSTA5

6860. 7,8-dihydro-7-hydroxy-8-S-glutathionyl-benzo[a]pyrene hydrolase, EC 2.5.1.18
   benzo[a]pyrene-7,8-diol + GSH + H+ => 7,8-dihydro-7-hydroxy-8-S-glutathionyl-benzo[a]pyrene + H2O  (cytosol)
   Genes: GSTK1

6861. 7,8-dihydro-7-hydroxy-8-S-glutathionyl-benzo[a]pyrene hydrolase, EC 2.5.1.18
   benzo[a]pyrene-7,8-diol + GSH + H+ => 7,8-dihydro-7-hydroxy-8-S-glutathionyl-benzo[a]pyrene + H2O  (cytosol)
   Genes: GSTM2

6862. 7,8-dihydro-7-hydroxy-8-S-glutathionyl-benzo[a]pyrene hydrolase, EC 2.5.1.18
   benzo[a]pyrene-7,8-diol + GSH + H+ => 7,8-dihydro-7-hydroxy-8-S-glutathionyl-benzo[a]pyrene + H2O  (cytosol)
   Genes: GSTA1

6863. 7,8-dihydro-7-hydroxy-8-S-glutathionyl-benzo[a]pyrene hydrolase, EC 2.5.1.18
   benzo[a]pyrene-7,8-diol + GSH + H+ => 7,8-dihydro-7-hydroxy-8-S-glutathionyl-benzo[a]pyrene + H2O  (cytosol)
   Genes: GSTA2

6864. 7,8-dihydro-7-hydroxy-8-S-glutathionyl-benzo[a]pyrene hydrolase, EC 2.5.1.18
   benzo[a]pyrene-7,8-diol + GSH + H+ => 7,8-dihydro-7-hydroxy-8-S-glutathionyl-benzo[a]pyrene + H2O  (cytosol)
   Genes: GSTO2

6865. 7,8-dihydro-7-hydroxy-8-S-glutathionyl-benzo[a]pyrene hydrolase, EC 2.5.1.18
   benzo[a]pyrene-7,8-diol + GSH + H+ => 7,8-dihydro-7-hydroxy-8-S-glutathionyl-benzo[a]pyrene + H2O  (cytosol)
   Genes: GSTP1

6866. 7,8-dihydro-7-hydroxy-8-S-glutathionyl-benzo[a]pyrene hydrolase, EC 2.5.1.18
   benzo[a]pyrene-7,8-diol + GSH + H+ => 7,8-dihydro-7-hydroxy-8-S-glutathionyl-benzo[a]pyrene + H2O  (cytosol)
   Genes: MGST2

6867. 7,8-dihydro-7-hydroxy-8-S-glutathionyl-benzo[a]pyrene hydrolase, EC 2.5.1.18
   benzo[a]pyrene-7,8-diol + GSH + H+ => 7,8-dihydro-7-hydroxy-8-S-glutathionyl-benzo[a]pyrene + H2O  (cytosol)
   Genes: GSTM1

6868. 7,8-dihydro-7-hydroxy-8-S-glutathionyl-benzo[a]pyrene hydrolase, EC 2.5.1.18
   benzo[a]pyrene-7,8-diol + GSH + H+ => 7,8-dihydro-7-hydroxy-8-S-glutathionyl-benzo[a]pyrene + H2O  (cytosol)
   Genes: GSTM5

6869. 7,8-dihydro-7-hydroxy-8-S-glutathionyl-benzo[a]pyrene hydrolase, EC 2.5.1.18
   benzo[a]pyrene-7,8-diol + GSH + H+ => 7,8-dihydro-7-hydroxy-8-S-glutathionyl-benzo[a]pyrene + H2O  (cytosol)
   Genes: GSTM3

6870. 7,8-dihydro-7-hydroxy-8-S-glutathionyl-benzo[a]pyrene hydrolase, EC 2.5.1.18
   benzo[a]pyrene-7,8-diol + GSH + H+ => 7,8-dihydro-7-hydroxy-8-S-glutathionyl-benzo[a]pyrene + H2O  (cytosol)
   Genes: MGST3

6871. 7,8-dihydro-7-hydroxy-8-S-glutathionyl-benzo[a]pyrene hydrolase, EC 2.5.1.18
   benzo[a]pyrene-7,8-diol + GSH + H+ => 7,8-dihydro-7-hydroxy-8-S-glutathionyl-benzo[a]pyrene + H2O  (cytosol)
   Genes: GSTO1

6872. (1R)-hydroxy-(2R)-glutathionyl-1,2-dihydronaphthalene glutathione-lyase (epoxide-forming), EC 2.5.1.18
   (1R,2S)-naphthalene 1,2-oxide + GSH => (1R)-hydroxy-(2R)-glutathionyl-1,2-dihydronaphthalene + H+  (cytosol)
   Genes: MGST1

6873. (1R)-hydroxy-(2R)-glutathionyl-1,2-dihydronaphthalene glutathione-lyase (epoxide-forming), EC 2.5.1.18
   (1R,2S)-naphthalene 1,2-oxide + GSH => (1R)-hydroxy-(2R)-glutathionyl-1,2-dihydronaphthalene + H+  (cytosol)
   Genes: GSTM4

6874. (1R)-hydroxy-(2R)-glutathionyl-1,2-dihydronaphthalene glutathione-lyase (epoxide-forming), EC 2.5.1.18
   (1R,2S)-naphthalene 1,2-oxide + GSH => (1R)-hydroxy-(2R)-glutathionyl-1,2-dihydronaphthalene + H+  (cytosol)
   Genes: GSTA4

6875. (1R)-hydroxy-(2R)-glutathionyl-1,2-dihydronaphthalene glutathione-lyase (epoxide-forming), EC 2.5.1.18
   (1R,2S)-naphthalene 1,2-oxide + GSH => (1R)-hydroxy-(2R)-glutathionyl-1,2-dihydronaphthalene + H+  (cytosol)
   Genes: GSTA3

6876. (1R)-hydroxy-(2R)-glutathionyl-1,2-dihydronaphthalene glutathione-lyase (epoxide-forming), EC 2.5.1.18
   (1R,2S)-naphthalene 1,2-oxide + GSH => (1R)-hydroxy-(2R)-glutathionyl-1,2-dihydronaphthalene + H+  (cytosol)
   Genes: GSTA5

6877. (1R)-hydroxy-(2R)-glutathionyl-1,2-dihydronaphthalene glutathione-lyase (epoxide-forming), EC 2.5.1.18
   (1R,2S)-naphthalene 1,2-oxide + GSH => (1R)-hydroxy-(2R)-glutathionyl-1,2-dihydronaphthalene + H+  (cytosol)
   Genes: GSTK1

6878. (1R)-hydroxy-(2R)-glutathionyl-1,2-dihydronaphthalene glutathione-lyase (epoxide-forming), EC 2.5.1.18
   (1R,2S)-naphthalene 1,2-oxide + GSH => (1R)-hydroxy-(2R)-glutathionyl-1,2-dihydronaphthalene + H+  (cytosol)
   Genes: GSTM2

6879. (1R)-hydroxy-(2R)-glutathionyl-1,2-dihydronaphthalene glutathione-lyase (epoxide-forming), EC 2.5.1.18
   (1R,2S)-naphthalene 1,2-oxide + GSH => (1R)-hydroxy-(2R)-glutathionyl-1,2-dihydronaphthalene + H+  (cytosol)
   Genes: GSTA1

6880. (1R)-hydroxy-(2R)-glutathionyl-1,2-dihydronaphthalene glutathione-lyase (epoxide-forming), EC 2.5.1.18
   (1R,2S)-naphthalene 1,2-oxide + GSH => (1R)-hydroxy-(2R)-glutathionyl-1,2-dihydronaphthalene + H+  (cytosol)
   Genes: GSTA2

6881. (1R)-hydroxy-(2R)-glutathionyl-1,2-dihydronaphthalene glutathione-lyase (epoxide-forming), EC 2.5.1.18
   (1R,2S)-naphthalene 1,2-oxide + GSH => (1R)-hydroxy-(2R)-glutathionyl-1,2-dihydronaphthalene + H+  (cytosol)
   Genes: GSTO2

6882. (1R)-hydroxy-(2R)-glutathionyl-1,2-dihydronaphthalene glutathione-lyase (epoxide-forming), EC 2.5.1.18
   (1R,2S)-naphthalene 1,2-oxide + GSH => (1R)-hydroxy-(2R)-glutathionyl-1,2-dihydronaphthalene + H+  (cytosol)
   Genes: GSTP1

6883. (1R)-hydroxy-(2R)-glutathionyl-1,2-dihydronaphthalene glutathione-lyase (epoxide-forming), EC 2.5.1.18
   (1R,2S)-naphthalene 1,2-oxide + GSH => (1R)-hydroxy-(2R)-glutathionyl-1,2-dihydronaphthalene + H+  (cytosol)
   Genes: MGST2

6884. (1R)-hydroxy-(2R)-glutathionyl-1,2-dihydronaphthalene glutathione-lyase (epoxide-forming), EC 2.5.1.18
   (1R,2S)-naphthalene 1,2-oxide + GSH => (1R)-hydroxy-(2R)-glutathionyl-1,2-dihydronaphthalene + H+  (cytosol)
   Genes: GSTM1

6885. (1R)-hydroxy-(2R)-glutathionyl-1,2-dihydronaphthalene glutathione-lyase (epoxide-forming), EC 2.5.1.18
   (1R,2S)-naphthalene 1,2-oxide + GSH => (1R)-hydroxy-(2R)-glutathionyl-1,2-dihydronaphthalene + H+  (cytosol)
   Genes: GSTM5

6886. (1R)-hydroxy-(2R)-glutathionyl-1,2-dihydronaphthalene glutathione-lyase (epoxide-forming), EC 2.5.1.18
   (1R,2S)-naphthalene 1,2-oxide + GSH => (1R)-hydroxy-(2R)-glutathionyl-1,2-dihydronaphthalene + H+  (cytosol)
   Genes: GSTM3

6887. (1R)-hydroxy-(2R)-glutathionyl-1,2-dihydronaphthalene glutathione-lyase (epoxide-forming), EC 2.5.1.18
   (1R,2S)-naphthalene 1,2-oxide + GSH => (1R)-hydroxy-(2R)-glutathionyl-1,2-dihydronaphthalene + H+  (cytosol)
   Genes: MGST3

6888. (1R)-hydroxy-(2R)-glutathionyl-1,2-dihydronaphthalene glutathione-lyase (epoxide-forming), EC 2.5.1.18
   (1R,2S)-naphthalene 1,2-oxide + GSH => (1R)-hydroxy-(2R)-glutathionyl-1,2-dihydronaphthalene + H+  (cytosol)
   Genes: GSTO1

6889. (1S)-hydroxy-(2S)-glutathionyl-1,2-dihydronaphthalene glutathione-lyase (epoxide-forming), EC 2.5.1.18
   (1S,2R)-naphthalene 1,2-oxide + GSH => (1S)-hydroxy-(2S)-glutathionyl-1,2-dihydronaphthalene + H+  (cytosol)
   Genes: MGST1

6890. (1S)-hydroxy-(2S)-glutathionyl-1,2-dihydronaphthalene glutathione-lyase (epoxide-forming), EC 2.5.1.18
   (1S,2R)-naphthalene 1,2-oxide + GSH => (1S)-hydroxy-(2S)-glutathionyl-1,2-dihydronaphthalene + H+  (cytosol)
   Genes: GSTM4

6891. (1S)-hydroxy-(2S)-glutathionyl-1,2-dihydronaphthalene glutathione-lyase (epoxide-forming), EC 2.5.1.18
   (1S,2R)-naphthalene 1,2-oxide + GSH => (1S)-hydroxy-(2S)-glutathionyl-1,2-dihydronaphthalene + H+  (cytosol)
   Genes: GSTA4

6892. (1S)-hydroxy-(2S)-glutathionyl-1,2-dihydronaphthalene glutathione-lyase (epoxide-forming), EC 2.5.1.18
   (1S,2R)-naphthalene 1,2-oxide + GSH => (1S)-hydroxy-(2S)-glutathionyl-1,2-dihydronaphthalene + H+  (cytosol)
   Genes: GSTA3

6893. (1S)-hydroxy-(2S)-glutathionyl-1,2-dihydronaphthalene glutathione-lyase (epoxide-forming), EC 2.5.1.18
   (1S,2R)-naphthalene 1,2-oxide + GSH => (1S)-hydroxy-(2S)-glutathionyl-1,2-dihydronaphthalene + H+  (cytosol)
   Genes: GSTA5

6894. (1S)-hydroxy-(2S)-glutathionyl-1,2-dihydronaphthalene glutathione-lyase (epoxide-forming), EC 2.5.1.18
   (1S,2R)-naphthalene 1,2-oxide + GSH => (1S)-hydroxy-(2S)-glutathionyl-1,2-dihydronaphthalene + H+  (cytosol)
   Genes: GSTK1

6895. (1S)-hydroxy-(2S)-glutathionyl-1,2-dihydronaphthalene glutathione-lyase (epoxide-forming), EC 2.5.1.18
   (1S,2R)-naphthalene 1,2-oxide + GSH => (1S)-hydroxy-(2S)-glutathionyl-1,2-dihydronaphthalene + H+  (cytosol)
   Genes: GSTM2

6896. (1S)-hydroxy-(2S)-glutathionyl-1,2-dihydronaphthalene glutathione-lyase (epoxide-forming), EC 2.5.1.18
   (1S,2R)-naphthalene 1,2-oxide + GSH => (1S)-hydroxy-(2S)-glutathionyl-1,2-dihydronaphthalene + H+  (cytosol)
   Genes: GSTA1

6897. (1S)-hydroxy-(2S)-glutathionyl-1,2-dihydronaphthalene glutathione-lyase (epoxide-forming), EC 2.5.1.18
   (1S,2R)-naphthalene 1,2-oxide + GSH => (1S)-hydroxy-(2S)-glutathionyl-1,2-dihydronaphthalene + H+  (cytosol)
   Genes: GSTA2

6898. (1S)-hydroxy-(2S)-glutathionyl-1,2-dihydronaphthalene glutathione-lyase (epoxide-forming), EC 2.5.1.18
   (1S,2R)-naphthalene 1,2-oxide + GSH => (1S)-hydroxy-(2S)-glutathionyl-1,2-dihydronaphthalene + H+  (cytosol)
   Genes: GSTO2

6899. (1S)-hydroxy-(2S)-glutathionyl-1,2-dihydronaphthalene glutathione-lyase (epoxide-forming), EC 2.5.1.18
   (1S,2R)-naphthalene 1,2-oxide + GSH => (1S)-hydroxy-(2S)-glutathionyl-1,2-dihydronaphthalene + H+  (cytosol)
   Genes: GSTP1

6900. (1S)-hydroxy-(2S)-glutathionyl-1,2-dihydronaphthalene glutathione-lyase (epoxide-forming), EC 2.5.1.18
   (1S,2R)-naphthalene 1,2-oxide + GSH => (1S)-hydroxy-(2S)-glutathionyl-1,2-dihydronaphthalene + H+  (cytosol)
   Genes: MGST2

6901. (1S)-hydroxy-(2S)-glutathionyl-1,2-dihydronaphthalene glutathione-lyase (epoxide-forming), EC 2.5.1.18
   (1S,2R)-naphthalene 1,2-oxide + GSH => (1S)-hydroxy-(2S)-glutathionyl-1,2-dihydronaphthalene + H+  (cytosol)
   Genes: GSTM1

6902. (1S)-hydroxy-(2S)-glutathionyl-1,2-dihydronaphthalene glutathione-lyase (epoxide-forming), EC 2.5.1.18
   (1S,2R)-naphthalene 1,2-oxide + GSH => (1S)-hydroxy-(2S)-glutathionyl-1,2-dihydronaphthalene + H+  (cytosol)
   Genes: GSTM5

6903. (1S)-hydroxy-(2S)-glutathionyl-1,2-dihydronaphthalene glutathione-lyase (epoxide-forming), EC 2.5.1.18
   (1S,2R)-naphthalene 1,2-oxide + GSH => (1S)-hydroxy-(2S)-glutathionyl-1,2-dihydronaphthalene + H+  (cytosol)
   Genes: GSTM3

6904. (1S)-hydroxy-(2S)-glutathionyl-1,2-dihydronaphthalene glutathione-lyase (epoxide-forming), EC 2.5.1.18
   (1S,2R)-naphthalene 1,2-oxide + GSH => (1S)-hydroxy-(2S)-glutathionyl-1,2-dihydronaphthalene + H+  (cytosol)
   Genes: MGST3

6905. (R)-Lactaldehyde:NAD+ oxidoreductase (glutathione-formylating), EC 1.1.1.1
   (R)-S-lactoylglutathione + H+ + NADH => D-lactaldehyde + GSH + NAD+  (cytosol)
   Genes: ADHFE1

6906. (R)-Lactaldehyde:NAD+ oxidoreductase (glutathione-formylating) (reversible), EC 1.1.1.1
   D-lactaldehyde + GSH + NAD+ => (R)-S-lactoylglutathione + H+ + NADH  (cytosol)
   Genes: ADHFE1

6907. (R)-Lactaldehyde:NAD+ oxidoreductase (glutathione-formylating), EC 1.1.1.1
   (R)-S-lactoylglutathione + H+ + NADH => D-lactaldehyde + GSH + NAD+  (cytosol)
   Genes: ADH6

6908. (R)-Lactaldehyde:NAD+ oxidoreductase (glutathione-formylating) (reversible), EC 1.1.1.1
   D-lactaldehyde + GSH + NAD+ => (R)-S-lactoylglutathione + H+ + NADH  (cytosol)
   Genes: ADH6

6909. (R)-Lactaldehyde:NAD+ oxidoreductase (glutathione-formylating), EC 1.1.1.1
   (R)-S-lactoylglutathione + H+ + NADH => D-lactaldehyde + GSH + NAD+  (cytosol)
   Genes: ADH1A

6910. (R)-Lactaldehyde:NAD+ oxidoreductase (glutathione-formylating) (reversible), EC 1.1.1.1
   D-lactaldehyde + GSH + NAD+ => (R)-S-lactoylglutathione + H+ + NADH  (cytosol)
   Genes: ADH1A

6911. (R)-Lactaldehyde:NAD+ oxidoreductase (glutathione-formylating), EC 1.1.1.1
   (R)-S-lactoylglutathione + H+ + NADH => D-lactaldehyde + GSH + NAD+  (cytosol)
   Genes: ADH7

6912. (R)-Lactaldehyde:NAD+ oxidoreductase (glutathione-formylating) (reversible), EC 1.1.1.1
   D-lactaldehyde + GSH + NAD+ => (R)-S-lactoylglutathione + H+ + NADH  (cytosol)
   Genes: ADH7

6913. (R)-Lactaldehyde:NAD+ oxidoreductase (glutathione-formylating), EC 1.1.1.1
   (R)-S-lactoylglutathione + H+ + NADH => D-lactaldehyde + GSH + NAD+  (cytosol)
   Genes: ADH1B

6914. (R)-Lactaldehyde:NAD+ oxidoreductase (glutathione-formylating) (reversible), EC 1.1.1.1
   D-lactaldehyde + GSH + NAD+ => (R)-S-lactoylglutathione + H+ + NADH  (cytosol)
   Genes: ADH1B

6915. (R)-Lactaldehyde:NAD+ oxidoreductase (glutathione-formylating), EC 1.1.1.1
   (R)-S-lactoylglutathione + H+ + NADH => D-lactaldehyde + GSH + NAD+  (cytosol)
   Genes: ADH5

6916. (R)-Lactaldehyde:NAD+ oxidoreductase (glutathione-formylating) (reversible), EC 1.1.1.1
   D-lactaldehyde + GSH + NAD+ => (R)-S-lactoylglutathione + H+ + NADH  (cytosol)
   Genes: ADH5

6917. (R)-Lactaldehyde:NAD+ oxidoreductase (glutathione-formylating), EC 1.1.1.1
   (R)-S-lactoylglutathione + H+ + NADH => D-lactaldehyde + GSH + NAD+  (cytosol)
   Genes: ADH4

6918. (R)-Lactaldehyde:NAD+ oxidoreductase (glutathione-formylating) (reversible), EC 1.1.1.1
   D-lactaldehyde + GSH + NAD+ => (R)-S-lactoylglutathione + H+ + NADH  (cytosol)
   Genes: ADH4

6919. (R)-Lactaldehyde:NAD+ oxidoreductase (glutathione-formylating), EC 1.1.1.1
   (R)-S-lactoylglutathione + H+ + NADH => D-lactaldehyde + GSH + NAD+  (cytosol)
   Genes: ADH1C

6920. (R)-Lactaldehyde:NAD+ oxidoreductase (glutathione-formylating) (reversible), EC 1.1.1.1
   D-lactaldehyde + GSH + NAD+ => (R)-S-lactoylglutathione + H+ + NADH  (cytosol)
   Genes: ADH1C

6921. (R)-Lactaldehyde:NAD+ 2-oxidoreductase, EC 1.2.1.3
   D-lactaldehyde + H2O + NAD+ => D-lactate + 2 H+ + NADH  (cytosol)
   Genes: ALDH3A2

6922. (R)-Lactaldehyde:NAD+ 2-oxidoreductase, EC 1.2.1.3
   D-lactaldehyde + H2O + NAD+ => D-lactate + 2 H+ + NADH  (cytosol)
   Genes: ALDH2

6923. (R)-Lactaldehyde:NAD+ 2-oxidoreductase, EC 1.2.1.3
   D-lactaldehyde + H2O + NAD+ => D-lactate + 2 H+ + NADH  (cytosol)
   Genes: ALDH1B1

6924. (R)-Lactaldehyde:NAD+ 2-oxidoreductase, EC 1.2.1.3
   D-lactaldehyde + H2O + NAD+ => D-lactate + 2 H+ + NADH  (cytosol)
   Genes: ALDH9A1

6925. (R)-Lactaldehyde:NAD+ 2-oxidoreductase, EC 1.2.1.3
   D-lactaldehyde + H2O + NAD+ => D-lactate + 2 H+ + NADH  (cytosol)
   Genes: ALDH7A1

6926. MAR08509_EXP_1, EC 1.1.1.21, 1.1.1.2
   D-lactaldehyde + H+ + NADPH => NADP+ + propane-1,2-diol  (cytosol)
   Genes: AKR7A2

6927. MAR08507_EXP_1
   NAD+ + propane-1,2-diol => D-lactaldehyde + H+ + NADH  (cytosol)
   Genes: ADHFE1

6928. MAR08509_EXP_2, EC 1.1.1.21, 1.1.1.2
   D-lactaldehyde + H+ + NADPH => NADP+ + propane-1,2-diol  (cytosol)
   Genes: AKR1B1

6929. MAR08507_EXP_2
   NAD+ + propane-1,2-diol => D-lactaldehyde + H+ + NADH  (cytosol)
   Genes: ADH6

6930. MAR08509_EXP_3, EC 1.1.1.21, 1.1.1.2
   D-lactaldehyde + H+ + NADPH => NADP+ + propane-1,2-diol  (cytosol)
   Genes: AKR1A1

6931. MAR08507_EXP_3
   NAD+ + propane-1,2-diol => D-lactaldehyde + H+ + NADH  (cytosol)
   Genes: PTGR3

6932. MAR08507_EXP_4
   NAD+ + propane-1,2-diol => D-lactaldehyde + H+ + NADH  (cytosol)
   Genes: ADH1A

6933. MAR08507_EXP_5
   NAD+ + propane-1,2-diol => D-lactaldehyde + H+ + NADH  (cytosol)
   Genes: ADH7

6934. MAR08507_EXP_6
   NAD+ + propane-1,2-diol => D-lactaldehyde + H+ + NADH  (cytosol)
   Genes: ADH1B

6935. MAR08507_EXP_7
   NAD+ + propane-1,2-diol => D-lactaldehyde + H+ + NADH  (cytosol)
   Genes: ADH5

6936. MAR08507_EXP_8
   NAD+ + propane-1,2-diol => D-lactaldehyde + H+ + NADH  (cytosol)
   Genes: ADH4

6937. MAR08507_EXP_9
   NAD+ + propane-1,2-diol => D-lactaldehyde + H+ + NADH  (cytosol)
   Genes: ADH1C

6938. MAR08508_EXP_1
   NAD+ + propane-1,2-diol => H+ + lactaldehyde + NADH  (cytosol)
   Genes: ADHFE1

6939. Propane-1,2-diol:NADP+ 1-oxidoreductase, EC 1.1.1.21
   H+ + lactaldehyde + NADPH => NADP+ + propane-1,2-diol  (cytosol)
   Genes: AKR1B1

6940. MAR08508_EXP_2
   NAD+ + propane-1,2-diol => H+ + lactaldehyde + NADH  (cytosol)
   Genes: ADH6

6941. Propane-1,2-diol:NADP+ 1-oxidoreductase, EC 1.1.1.21
   H+ + lactaldehyde + NADPH => NADP+ + propane-1,2-diol  (cytosol)
   Genes: AKR1B10

6942. MAR08508_EXP_3
   NAD+ + propane-1,2-diol => H+ + lactaldehyde + NADH  (cytosol)
   Genes: PTGR3

6943. MAR08503_EXP_1, EC 1.2.1.4, 1.2.1.5
   H2O + lactaldehyde + NAD+ => 2 H+ + L-lactate + NADH  (cytosol)
   Genes: ALDH3B1

6944. MAR08503_EXP_2, EC 1.2.1.4, 1.2.1.5
   H2O + lactaldehyde + NAD+ => 2 H+ + L-lactate + NADH  (cytosol)
   Genes: ALDH3A2

6945. MAR08503_EXP_3, EC 1.2.1.4, 1.2.1.5
   H2O + lactaldehyde + NAD+ => 2 H+ + L-lactate + NADH  (cytosol)
   Genes: ALDH3A1

6946. MAR08503_EXP_4, EC 1.2.1.4, 1.2.1.5
   H2O + lactaldehyde + NAD+ => 2 H+ + L-lactate + NADH  (cytosol)
   Genes: ALDH3B2

6947. MAR08503_EXP_5, EC 1.2.1.4, 1.2.1.5
   H2O + lactaldehyde + NAD+ => 2 H+ + L-lactate + NADH  (cytosol)
   Genes: ALDH9A1

6948. MAR08503_EXP_6, EC 1.2.1.4, 1.2.1.5
   H2O + lactaldehyde + NAD+ => 2 H+ + L-lactate + NADH  (cytosol)
   Genes: ALDH7A1

6949. MAR08503_EXP_7, EC 1.2.1.4, 1.2.1.5
   H2O + lactaldehyde + NAD+ => 2 H+ + L-lactate + NADH  (cytosol)
   Genes: ALDH1A3

6950. MAR08508_EXP_4
   NAD+ + propane-1,2-diol => H+ + lactaldehyde + NADH  (cytosol)
   Genes: ADH1A

6951. MAR08508_EXP_5
   NAD+ + propane-1,2-diol => H+ + lactaldehyde + NADH  (cytosol)
   Genes: ADH7

6952. MAR08508_EXP_6
   NAD+ + propane-1,2-diol => H+ + lactaldehyde + NADH  (cytosol)
   Genes: ADH1B

6953. MAR08508_EXP_7
   NAD+ + propane-1,2-diol => H+ + lactaldehyde + NADH  (cytosol)
   Genes: ADH5

6954. MAR08508_EXP_8
   NAD+ + propane-1,2-diol => H+ + lactaldehyde + NADH  (cytosol)
   Genes: ADH4

6955. MAR08508_EXP_9
   NAD+ + propane-1,2-diol => H+ + lactaldehyde + NADH  (cytosol)
   Genes: ADH1C

6956. (1S)-hydroxy-(2S)-glutathionyl-1,2-dihydronaphthalene glutathione-lyase (epoxide-forming), EC 2.5.1.18
   (1S,2R)-naphthalene 1,2-oxide + GSH => (1S)-hydroxy-(2S)-glutathionyl-1,2-dihydronaphthalene + H+  (cytosol)
   Genes: GSTO1

6957. glutathione-S-transferase, EC 2.5.1.18
   aflatoxin B1-exo-8,9-epoxide + GSH + H+ => aflatoxin B1-exo-8,9-epoxide-GSH  (cytosol)
   Genes: MGST1

6958. glutathione-S-transferase, EC 2.5.1.18
   aflatoxin B1-exo-8,9-epoxide + GSH + H+ => aflatoxin B1-exo-8,9-epoxide-GSH  (cytosol)
   Genes: GSTM4

6959. glutathione-S-transferase, EC 2.5.1.18
   aflatoxin B1-exo-8,9-epoxide + GSH + H+ => aflatoxin B1-exo-8,9-epoxide-GSH  (cytosol)
   Genes: GSTA4

6960. glutathione-S-transferase, EC 2.5.1.18
   aflatoxin B1-exo-8,9-epoxide + GSH + H+ => aflatoxin B1-exo-8,9-epoxide-GSH  (cytosol)
   Genes: GSTA3

6961. glutathione-S-transferase, EC 2.5.1.18
   aflatoxin B1-exo-8,9-epoxide + GSH + H+ => aflatoxin B1-exo-8,9-epoxide-GSH  (cytosol)
   Genes: GSTA5

6962. glutathione-S-transferase, EC 2.5.1.18
   aflatoxin B1-exo-8,9-epoxide + GSH + H+ => aflatoxin B1-exo-8,9-epoxide-GSH  (cytosol)
   Genes: GSTK1

6963. glutathione-S-transferase, EC 2.5.1.18
   aflatoxin B1-exo-8,9-epoxide + GSH + H+ => aflatoxin B1-exo-8,9-epoxide-GSH  (cytosol)
   Genes: GSTM2

6964. glutathione-S-transferase, EC 2.5.1.18
   aflatoxin B1-exo-8,9-epoxide + GSH + H+ => aflatoxin B1-exo-8,9-epoxide-GSH  (cytosol)
   Genes: GSTA1

6965. glutathione-S-transferase, EC 2.5.1.18
   aflatoxin B1-exo-8,9-epoxide + GSH + H+ => aflatoxin B1-exo-8,9-epoxide-GSH  (cytosol)
   Genes: GSTA2

6966. glutathione-S-transferase, EC 2.5.1.18
   aflatoxin B1-exo-8,9-epoxide + GSH + H+ => aflatoxin B1-exo-8,9-epoxide-GSH  (cytosol)
   Genes: GSTO2

6967. glutathione-S-transferase, EC 2.5.1.18
   aflatoxin B1-exo-8,9-epoxide + GSH + H+ => aflatoxin B1-exo-8,9-epoxide-GSH  (cytosol)
   Genes: GSTP1

6968. glutathione-S-transferase, EC 2.5.1.18
   aflatoxin B1-exo-8,9-epoxide + GSH + H+ => aflatoxin B1-exo-8,9-epoxide-GSH  (cytosol)
   Genes: MGST2

6969. glutathione-S-transferase, EC 2.5.1.18
   aflatoxin B1-exo-8,9-epoxide + GSH + H+ => aflatoxin B1-exo-8,9-epoxide-GSH  (cytosol)
   Genes: GSTM1

6970. glutathione-S-transferase, EC 2.5.1.18
   aflatoxin B1-exo-8,9-epoxide + GSH + H+ => aflatoxin B1-exo-8,9-epoxide-GSH  (cytosol)
   Genes: GSTM5

6971. glutathione-S-transferase, EC 2.5.1.18
   aflatoxin B1-exo-8,9-epoxide + GSH + H+ => aflatoxin B1-exo-8,9-epoxide-GSH  (cytosol)
   Genes: GSTM3

6972. glutathione-S-transferase, EC 2.5.1.18
   aflatoxin B1-exo-8,9-epoxide + GSH + H+ => aflatoxin B1-exo-8,9-epoxide-GSH  (cytosol)
   Genes: MGST3

6973. glutathione-S-transferase, EC 2.5.1.18
   aflatoxin B1-exo-8,9-epoxide + GSH + H+ => aflatoxin B1-exo-8,9-epoxide-GSH  (cytosol)
   Genes: GSTO1

6974. trichloroethene:glutathione S-(1,2-dichlorovinyl)transferase, EC 2.5.1.18
   GSH + trichloroethene => hydrochloride + S-(1,2-dichlorovinyl)glutathione  (cytosol)
   Genes: MGST1

6975. trichloroethene:glutathione S-(1,2-dichlorovinyl)transferase, EC 2.5.1.18
   GSH + trichloroethene => hydrochloride + S-(1,2-dichlorovinyl)glutathione  (cytosol)
   Genes: GSTM4

6976. trichloroethene:glutathione S-(1,2-dichlorovinyl)transferase, EC 2.5.1.18
   GSH + trichloroethene => hydrochloride + S-(1,2-dichlorovinyl)glutathione  (cytosol)
   Genes: GSTA4

6977. trichloroethene:glutathione S-(1,2-dichlorovinyl)transferase, EC 2.5.1.18
   GSH + trichloroethene => hydrochloride + S-(1,2-dichlorovinyl)glutathione  (cytosol)
   Genes: GSTA3

6978. trichloroethene:glutathione S-(1,2-dichlorovinyl)transferase, EC 2.5.1.18
   GSH + trichloroethene => hydrochloride + S-(1,2-dichlorovinyl)glutathione  (cytosol)
   Genes: GSTA5

6979. trichloroethene:glutathione S-(1,2-dichlorovinyl)transferase, EC 2.5.1.18
   GSH + trichloroethene => hydrochloride + S-(1,2-dichlorovinyl)glutathione  (cytosol)
   Genes: GSTK1

6980. trichloroethene:glutathione S-(1,2-dichlorovinyl)transferase, EC 2.5.1.18
   GSH + trichloroethene => hydrochloride + S-(1,2-dichlorovinyl)glutathione  (cytosol)
   Genes: GSTM2

6981. trichloroethene:glutathione S-(1,2-dichlorovinyl)transferase, EC 2.5.1.18
   GSH + trichloroethene => hydrochloride + S-(1,2-dichlorovinyl)glutathione  (cytosol)
   Genes: GSTA1

6982. trichloroethene:glutathione S-(1,2-dichlorovinyl)transferase, EC 2.5.1.18
   GSH + trichloroethene => hydrochloride + S-(1,2-dichlorovinyl)glutathione  (cytosol)
   Genes: GSTA2

6983. trichloroethene:glutathione S-(1,2-dichlorovinyl)transferase, EC 2.5.1.18
   GSH + trichloroethene => hydrochloride + S-(1,2-dichlorovinyl)glutathione  (cytosol)
   Genes: GSTO2

6984. trichloroethene:glutathione S-(1,2-dichlorovinyl)transferase, EC 2.5.1.18
   GSH + trichloroethene => hydrochloride + S-(1,2-dichlorovinyl)glutathione  (cytosol)
   Genes: GSTP1

6985. trichloroethene:glutathione S-(1,2-dichlorovinyl)transferase, EC 2.5.1.18
   GSH + trichloroethene => hydrochloride + S-(1,2-dichlorovinyl)glutathione  (cytosol)
   Genes: MGST2

6986. trichloroethene:glutathione S-(1,2-dichlorovinyl)transferase, EC 2.5.1.18
   GSH + trichloroethene => hydrochloride + S-(1,2-dichlorovinyl)glutathione  (cytosol)
   Genes: GSTM1

6987. trichloroethene:glutathione S-(1,2-dichlorovinyl)transferase, EC 2.5.1.18
   GSH + trichloroethene => hydrochloride + S-(1,2-dichlorovinyl)glutathione  (cytosol)
   Genes: GSTM5

6988. trichloroethene:glutathione S-(1,2-dichlorovinyl)transferase, EC 2.5.1.18
   GSH + trichloroethene => hydrochloride + S-(1,2-dichlorovinyl)glutathione  (cytosol)
   Genes: GSTM3

6989. trichloroethene:glutathione S-(1,2-dichlorovinyl)transferase, EC 2.5.1.18
   GSH + trichloroethene => hydrochloride + S-(1,2-dichlorovinyl)glutathione  (cytosol)
   Genes: MGST3

6990. trichloroethene:glutathione S-(1,2-dichlorovinyl)transferase, EC 2.5.1.18
   GSH + trichloroethene => hydrochloride + S-(1,2-dichlorovinyl)glutathione  (cytosol)
   Genes: GSTO1

6991. 3,4-dihydro-3-hydroxy-4-S-glutathionyl bromobenzene glutathione-lyase (epoxide-forming), EC 2.5.1.18
   bromobenzene-3,4-oxide + GSH + H+ => 3,4-dihydro-3-hydroxy-4-S-glutathionyl bromobenzene  (cytosol)
   Genes: MGST1

6992. 3,4-dihydro-3-hydroxy-4-S-glutathionyl bromobenzene glutathione-lyase (epoxide-forming), EC 2.5.1.18
   bromobenzene-3,4-oxide + GSH + H+ => 3,4-dihydro-3-hydroxy-4-S-glutathionyl bromobenzene  (cytosol)
   Genes: GSTM4

6993. 3,4-dihydro-3-hydroxy-4-S-glutathionyl bromobenzene glutathione-lyase (epoxide-forming), EC 2.5.1.18
   bromobenzene-3,4-oxide + GSH + H+ => 3,4-dihydro-3-hydroxy-4-S-glutathionyl bromobenzene  (cytosol)
   Genes: GSTA4

6994. 3,4-dihydro-3-hydroxy-4-S-glutathionyl bromobenzene glutathione-lyase (epoxide-forming), EC 2.5.1.18
   bromobenzene-3,4-oxide + GSH + H+ => 3,4-dihydro-3-hydroxy-4-S-glutathionyl bromobenzene  (cytosol)
   Genes: GSTA3

6995. 3,4-dihydro-3-hydroxy-4-S-glutathionyl bromobenzene glutathione-lyase (epoxide-forming), EC 2.5.1.18
   bromobenzene-3,4-oxide + GSH + H+ => 3,4-dihydro-3-hydroxy-4-S-glutathionyl bromobenzene  (cytosol)
   Genes: GSTA5

6996. 3,4-dihydro-3-hydroxy-4-S-glutathionyl bromobenzene glutathione-lyase (epoxide-forming), EC 2.5.1.18
   bromobenzene-3,4-oxide + GSH + H+ => 3,4-dihydro-3-hydroxy-4-S-glutathionyl bromobenzene  (cytosol)
   Genes: GSTK1

6997. MAR06813_EXP_2, EC 1.11.1.7, 1.11.1.8, 1.11.2.2
   dopamine-O-quinone + H2O2 => dopaminochrome + H+ + 2 H2O  (cytosol)
   Genes: TPO

6998. MAR06813_EXP_3, EC 1.11.1.7, 1.11.1.8, 1.11.2.2
   dopamine-O-quinone + H2O2 => dopaminochrome + H+ + 2 H2O  (cytosol)
   Genes: PRDX6

6999. MAR06813_EXP_4, EC 1.11.1.7, 1.11.1.8, 1.11.2.2
   dopamine-O-quinone + H2O2 => dopaminochrome + H+ + 2 H2O  (cytosol)
   Genes: EPX

7000. MAR06813_EXP_5, EC 1.11.1.7, 1.11.1.8, 1.11.2.2
   dopamine-O-quinone + H2O2 => dopaminochrome + H+ + 2 H2O  (cytosol)
   Genes: LPO

7001. Dopamine-O-Quinone Oxidase
   dopamine-O-quinone + H2O2 => H2O + 6-Hydroxydopamine-Quinone  (cytosol)

7002. MAR06808_EXP_2, EC 1.11.1.7
   dopamine + H2O2 => dopamine-O-quinone + 2 H2O  (cytosol)
   Genes: EPX

7003. MAR06808_EXP_3, EC 1.11.1.7
   dopamine + H2O2 => dopamine-O-quinone + 2 H2O  (cytosol)
   Genes: PXDN

7004. MAR06808_EXP_4, EC 1.11.1.7
   dopamine + H2O2 => dopamine-O-quinone + 2 H2O  (cytosol)
   Genes: LPO

7005. MAR07689_EXP_1, EC 2.8.2.1
   dopamine + PAPS => dopamine-3-O-sulfate + H+ + PAP  (cytosol)
   Genes: SULT1A1

7006. MAR07689_EXP_2, EC 2.8.2.1
   dopamine + PAPS => dopamine-3-O-sulfate + H+ + PAP  (cytosol)
   Genes: SULT1A2

7007. MAR07689_EXP_3, EC 2.8.2.1
   dopamine + PAPS => dopamine-3-O-sulfate + H+ + PAP  (cytosol)
   Genes: SULT1A4

7008. MAR07689_EXP_4, EC 2.8.2.1
   dopamine + PAPS => dopamine-3-O-sulfate + H+ + PAP  (cytosol)
   Genes: SULT1A3

7009. Dopamine 4-O-Sulfotransferase, EC 2.8.2.1
   dopamine + PAPS => H+ + PAP + Dopamine 4-O-Sulphate  (cytosol)
   Genes: SULT1A1

7010. Dopamine 4-O-Sulfotransferase, EC 2.8.2.1
   dopamine + PAPS => H+ + PAP + Dopamine 4-O-Sulphate  (cytosol)
   Genes: SULT1A3

7011. Dopamine 4-O-Glucuronidation, EC 2.4.1.17
   dopamine + UDP-glucuronate => H+ + UDP + Dopamine-4-O-Glucuronide  (cytosol)
   Genes: CHPF and CHSY1

7012. Dopamine 4-O-Glucuronidation, EC 2.4.1.17
   dopamine + UDP-glucuronate => H+ + UDP + Dopamine-4-O-Glucuronide  (cytosol)
   Genes: CSGALNACT1

7013. Dopamine 4-O-Glucuronidation, EC 2.4.1.17
   dopamine + UDP-glucuronate => H+ + UDP + Dopamine-4-O-Glucuronide  (cytosol)
   Genes: CSGALNACT2

7014. Dopamine 4-O-Glucuronidation, EC 2.4.1.17
   dopamine + UDP-glucuronate => H+ + UDP + Dopamine-4-O-Glucuronide  (cytosol)
   Genes: CHSY3

7015. Dopamine 3-O-Glucuronidation, EC 2.4.1.17
   dopamine + UDP-glucuronate => H+ + UDP + Dopamine-3-O-Glucuronide  (cytosol)
   Genes: CHPF and CHSY1

7016. Dopamine 3-O-Glucuronidation, EC 2.4.1.17
   dopamine + UDP-glucuronate => H+ + UDP + Dopamine-3-O-Glucuronide  (cytosol)
   Genes: CSGALNACT1

7017. Dopamine 3-O-Glucuronidation, EC 2.4.1.17
   dopamine + UDP-glucuronate => H+ + UDP + Dopamine-3-O-Glucuronide  (cytosol)
   Genes: CSGALNACT2

7018. Dopamine 3-O-Glucuronidation, EC 2.4.1.17
   dopamine + UDP-glucuronate => H+ + UDP + Dopamine-3-O-Glucuronide  (cytosol)
   Genes: CHSY3

7019. Tyrosinase: Dopamine Oxidation, EC 1.14.18.1
   2 dopamine + O2 => 2 dopamine-O-quinone + 2 H2O  (cytosol)
   Genes: TYR

7020. (reversible)
   formaldehyde + tryptamine => 1,2,3,4-tetrahydro-beta-carboline + H2O  (cytosol)

7021. MAR06712
   1,2,3,4-tetrahydro-beta-carboline + H2O => formaldehyde + tryptamine  (cytosol)

7022. (reversible)
   formaldehyde + noradrenaline => 4,6,7-trihydroxy-1,2,3,4-tetrahydroisoquinoline + H2O  (cytosol)

7023. MAR06742
   4,6,7-trihydroxy-1,2,3,4-tetrahydroisoquinoline + H2O => formaldehyde + noradrenaline  (cytosol)

7024. (reversible)
   adrenaline + formaldehyde => H+ + H2O + N-methyl-4,6,7-trihydroxy-1,2,3,4-tetrahydroisoquinoline  (cytosol)

7025. MAR06744
   H+ + H2O + N-methyl-4,6,7-trihydroxy-1,2,3,4-tetrahydroisoquinoline => adrenaline + formaldehyde  (cytosol)

7026. 4-[(1R)-1-Hydroxy-2-(methylamino)ethyl]-1,2-benzenediol:oxygen oxidoreductase(deaminating)(flavin-containing), EC 1.4.3.4
   adrenaline + H2O + O2 => 3,4-dihydroxymandelaldehyde + H2O2 + methylamine  (cytosol)
   Genes: MAOB

7027. 3,4-Dihydroxymandelaldehyde:NAD+ oxidoreductase, EC 1.2.1.5
   3,4-dihydroxymandelaldehyde + H2O + NAD+ => 3,4-dihydroxymandelate + 2 H+ + NADH  (cytosol)
   Genes: ALDH3B1

7028. S-Adenosyl-L-methionine:catechol O-methyltransferase, EC 2.1.1.6
   3,4-dihydroxymandelate + SAM => H+ + SAH + vanillylmandelate  (cytosol)
   Genes: COMT

7029. S-Adenosyl-L-methionine:catechol O-methyltransferase (reversible), EC 2.1.1.6
   H+ + SAH + vanillylmandelate => 3,4-dihydroxymandelate + SAM  (cytosol)
   Genes: COMT

7030. S-Adenosyl-L-methionine:catechol O-methyltransferase, EC 2.1.1.6
   3,4-dihydroxymandelate + SAM => H+ + SAH + vanillylmandelate  (cytosol)
   Genes: LRRC51

7031. S-Adenosyl-L-methionine:catechol O-methyltransferase (reversible), EC 2.1.1.6
   H+ + SAH + vanillylmandelate => 3,4-dihydroxymandelate + SAM  (cytosol)
   Genes: LRRC51

7032. 3,4-Dihydroxymandelaldehyde:NAD+ oxidoreductase, EC 1.2.1.5
   3,4-dihydroxymandelaldehyde + H2O + NAD+ => 3,4-dihydroxymandelate + 2 H+ + NADH  (cytosol)
   Genes: ALDH3A1

7033. 3,4-Dihydroxymandelaldehyde:NAD+ oxidoreductase, EC 1.2.1.5
   3,4-dihydroxymandelaldehyde + H2O + NAD+ => 3,4-dihydroxymandelate + 2 H+ + NADH  (cytosol)
   Genes: ALDH3B2

7034. 3,4-Dihydroxymandelaldehyde:NAD+ oxidoreductase, EC 1.2.1.5
   3,4-dihydroxymandelaldehyde + H2O + NAD+ => 3,4-dihydroxymandelate + 2 H+ + NADH  (cytosol)
   Genes: ALDH1A3

7035. 3,4-Dihydroxymandelaldehyde:NADP+ oxidoreductase, EC 1.2.1.5
   3,4-dihydroxymandelaldehyde + H2O + NADP+ => 3,4-dihydroxymandelate + 2 H+ + NADPH  (cytosol)
   Genes: ALDH3B1

7036. 3,4-Dihydroxymandelaldehyde:NADP+ oxidoreductase, EC 1.2.1.5
   3,4-dihydroxymandelaldehyde + H2O + NADP+ => 3,4-dihydroxymandelate + 2 H+ + NADPH  (cytosol)
   Genes: ALDH3A1

7037. 3,4-Dihydroxymandelaldehyde:NADP+ oxidoreductase, EC 1.2.1.5
   3,4-dihydroxymandelaldehyde + H2O + NADP+ => 3,4-dihydroxymandelate + 2 H+ + NADPH  (cytosol)
   Genes: ALDH3B2

7038. 3,4-Dihydroxymandelaldehyde:NADP+ oxidoreductase, EC 1.2.1.5
   3,4-dihydroxymandelaldehyde + H2O + NADP+ => 3,4-dihydroxymandelate + 2 H+ + NADPH  (cytosol)
   Genes: ALDH1A3

7039. 3,4-dihydroxyphenylethyleneglycol:NAD+ oxidoreductase, EC 1.1.1.1
   3,4-dihydroxymandelaldehyde + H+ + NADH => 3,4-dihydroxyphenylethyleneglycol + NAD+  (cytosol)
   Genes: ADHFE1

7040. 3,4-dihydroxyphenylethyleneglycol:NAD+ oxidoreductase (reversible), EC 1.1.1.1
   3,4-dihydroxyphenylethyleneglycol + NAD+ => 3,4-dihydroxymandelaldehyde + H+ + NADH  (cytosol)
   Genes: ADHFE1

7041. 3,4-dihydroxyphenylethyleneglycol:NAD+ oxidoreductase, EC 1.1.1.1
   3,4-dihydroxymandelaldehyde + H+ + NADH => 3,4-dihydroxyphenylethyleneglycol + NAD+  (cytosol)
   Genes: ADH6

7042. 3,4-dihydroxyphenylethyleneglycol:NAD+ oxidoreductase (reversible), EC 1.1.1.1
   3,4-dihydroxyphenylethyleneglycol + NAD+ => 3,4-dihydroxymandelaldehyde + H+ + NADH  (cytosol)
   Genes: ADH6

7043. 3,4-dihydroxyphenylethyleneglycol:NAD+ oxidoreductase, EC 1.1.1.1
   3,4-dihydroxymandelaldehyde + H+ + NADH => 3,4-dihydroxyphenylethyleneglycol + NAD+  (cytosol)
   Genes: ADH1A

7044. 3,4-dihydroxyphenylethyleneglycol:NAD+ oxidoreductase (reversible), EC 1.1.1.1
   3,4-dihydroxyphenylethyleneglycol + NAD+ => 3,4-dihydroxymandelaldehyde + H+ + NADH  (cytosol)
   Genes: ADH1A

7045. 3,4-dihydroxyphenylethyleneglycol:NAD+ oxidoreductase, EC 1.1.1.1
   3,4-dihydroxymandelaldehyde + H+ + NADH => 3,4-dihydroxyphenylethyleneglycol + NAD+  (cytosol)
   Genes: ADH7

7046. 3,4-dihydroxyphenylethyleneglycol:NAD+ oxidoreductase (reversible), EC 1.1.1.1
   3,4-dihydroxyphenylethyleneglycol + NAD+ => 3,4-dihydroxymandelaldehyde + H+ + NADH  (cytosol)
   Genes: ADH7